One subsystem of genericHuman2 (SysBioChalmers/LiverCellMetabolismSimulation), a genome-scale metabolic model of Homo sapiens: 9 reactions and 271 genes.

reaction | equation | compartment | EC | gene rule | PMID
HMR_3975 | H2O + PPi → 2 Pi | endoplasmic reticulum | 3.6.1.1 | LHPP or PPA2 or PRUNE1 or PPA1 | -
HMR_3977 | H2O + PPi → 2 Pi | cytosol | 3.6.1.1 | LHPP or PPA2 or PRUNE1 or PPA1 | -
HMR_3979 | H2O + PPi → 2 Pi | compartment p | 3.6.1.1 | LHPP or PPA2 or PRUNE1 or PPA1 | -
HMR_6911 | FADH2 + ubiquinone ⇌ FAD + ubiquinol | mitochondrion | 1.5.5.1 | ETFB or ETFA or SDHC or ETFDH | -
HMR_6912 | H2O + PPi → 2 Pi | mitochondrion | 3.6.1.1 | LHPP or PPA2 or PRUNE1 or PPA1 | -
HMR_6916 | ADP [mitochondrion] + 3 H+ [cytosol] + Pi [mitochondrion] → ATP [mitochondrion] + 3 H+ [mitochondrion] + H2O [mitochondrion] | several | 3.6.1.3, 3.6.1.5, 3.6.3.1, 3.6.3.10, 3.6.3.14, 3.6.3.8, 3.6.3.9, 3.6.4.3, 3.6.4.4, 3.6.4.6, 3.6.4.12, 3.6.4.13 | CFTR or RECQL or DDX11 or ATP2C1 or ATP1A2 or SPAST or ATP6V0A1 or MTREX or ATP6V1H or ENTPD2 or ATP9A or ATP11B or ATP2B4 or ATP2C2 or DDX20 or DDX3Y or DHX8 or ATP2B3 or ATP11A or ATP1B3 or ATP2B1 or ATP6AP1 or MCM2 or MOV10L1 or NSF or ATP2A3 or ATP12A or MCM6 or DDX1 or DDX43 or ATP8B1 or ATRX or DDX18 or DDX24 or ATP5F1D or DDX17 or MCM5 or ATP6V1D or CHD8 or KIF3B or DHX35 or ATP1B4 or ATP11C or KATNAL1 or ATP8B4 or MCM4 or ERCC2 or ATP1A3 or DDX49 or ATP4A or ATP6V0A4 or DDX50 or RECQL5 or DDX5 or DHX15 or DDX6 or TCIRG1 or ATP5F1B or DDX55 or CHD4 or MCM9 or MCM3 or ATP6V0E1 or ATP6V1A or IFIH1 or ATP6V1B1 or CHD5 or ATP5PB or ATP6V0B or ATP10B or DDX39A or ATPAF1 or ATP5F1E or CHD6 or DDX27 or ATP8A1 or DMAC2L or DDX31 or MCM8 or HELB or ATP6V1F or INO80 or ATP1B2 or ATP8B3 or DDX54 or ATP6V1E1 or DHX30 or ATP1A4 or ATP8A2 or FBH1 or ATP5MC2 or DHX9 or DDX56 or BRIP1 or ATP6V1G1 or ENTPD1 or DNA2 or SMARCAL1 or PIF1 or DHX38 or ENSG00000141141 or EIF4A3 or ATP1B1 or ATP8B2 or ATP6V1C2 or SNRNP200 or DQX1 or ATP10D or DDX46 or ATP6V1B2 or ATP6V0D2 or DHX37 or ATP6V1G3 or ATP5F1A or DDX4 or CHD1 or ATP5MC3 or ATP5PF or ATP6V1C1 or ATAD2 or EIF4A2 or ATP2B2 or ATP5MC1 or ATP6V0D1 or RECQL4 or HFM1 or SMARCAD1 or ERCC3 or DHX57 or ATP1A1 or RAD54L2 or WRN or ATP5F1C or DDX21 or ATP9B or MCM7 or NAV2 or KATNAL2 or ATP5MG or ATP5PD or ENTPD3 or ATP5ME or CHD3 or ATP6V0E2 or CANT1 or CHD7 or ATPAF2 or CHD2 or DDX23 or ATP2A2 or DHX36 or CHD9 or DDX10 or RUVBL2 or DDX41 or DDX51 or ATP6V0A2 or ATP6V0C or ATP4B or KATNA1 or DYNC2H1 or GTF2F2 or ENTPD8 or ATP2A1 or BLM or DDX42 or DDX39B or MT-ATP6 or DHX16 or ATP10A or ATP6V1G2 or DDX47 or DDX3X or MTATP8P2 or ENSG00000234920 or ATP5MF or ATP5PO or ATP5MGL or ATP6V1E2 or RTEL1 | -
HMR_6921 | 5 H+ [mitochondrion] + NADH [mitochondrion] + ubiquinone [mitochondrion] → 4 H+ [cytosol] + NAD+ [mitochondrion] + ubiquinol [mitochondrion] | several | 1.6.5.3 | NDUFAB1 or NDUFS1 or NDUFB4 or NDUFB2 or NDUFB7 or EARS2 or NDUFC1 or NDUFS8 or IK or NDUFS7 or NDUFB3 or NDUFA8 or NDUFA1 or NDUFA5 or NDUFA10 or NDUFA2 or NDUFB5 or NDUFA9 or NDUFB10 or NDUFS6 or NDUFB11 or NDUFB9 or NDUFC2 or NDUFS2 or NDUFV3 or NDUFS4 or NDUFB6 or NDUFB8 or ENSG00000167774 or NDUFV1 or NDUFS5 or NDUFA3 or NDUFA11 or NDUFV2 or NDUFB1 or NDUFA12 or NDUFA6 or COXFA4L2 or NDUFA13 or COXFA4 or MT-ND6 or MT-ND2 or MT-ND5 or MT-ND3 or MT-ND4 or MT-ND1 or MT-ND4L or NDUFS3 | -
HMR_6914 | 4 ferrocytochrome C [mitochondrion] + 8 H+ [mitochondrion] + O2 [mitochondrion] → 4 ferricytochrome C [mitochondrion] + 4 H+ [cytosol] + 2 H2O [mitochondrion] | several | 1.9.3.1 | COX15 or COX6A1 or COX7A2 or COX7A2L or COX6B1 or COX7C or COX4I2 or COX4I1 or COX7B or COX5B or COX17 or COX6A2 or COX6B2 or COX7A1 or COX6C or COX7B2 or COX8A or COX5A or COX8C or MT-CO2 or MT-CO1 or MT-CO3 or ENSG00000235957 or MTCO3P35 or MTCO1P35 | -
HMR_6918 | 2 ferricytochrome C [mitochondrion] + 2 H+ [mitochondrion] + ubiquinol [mitochondrion] → 2 ferrocytochrome C [mitochondrion] + 4 H+ [cytosol] + ubiquinone [mitochondrion] | several | 1.10.2.2 | UQCRC1 or UQCR11 or UQCRC2 or UQCRB or UQCRQ or UQCRFS1 or UQCRH or CYC1 or UQCR10 or MT-CYB | -

Genes: LHPP, PPA2, PRUNE1, PPA1, ETFB, ETFA, SDHC, ETFDH, COX15, COX6A1, COX7A2, COX7A2L, COX6B1, COX7C, COX4I2, COX4I1, COX7B, COX5B, COX17, COX6A2, COX6B2, COX7A1, COX6C, COX7B2, COX8A, COX5A, COX8C, MT-CO2, MT-CO1, MT-CO3, ENSG00000235957, MTCO3P35, MTCO1P35, CFTR, RECQL, DDX11, ATP2C1, ATP1A2, SPAST, ATP6V0A1, MTREX, ATP6V1H, ENTPD2, ATP9A, ATP11B, ATP2B4, ATP2C2, DDX20, DDX3Y, DHX8, ATP2B3, ATP11A, ATP1B3, ATP2B1, ATP6AP1, MCM2, MOV10L1, NSF, ATP2A3, ATP12A, MCM6, DDX1, DDX43, ATP8B1, ATRX, DDX18, DDX24, ATP5F1D, DDX17, MCM5, ATP6V1D, CHD8, KIF3B, DHX35, ATP1B4, ATP11C, KATNAL1, ATP8B4, MCM4, ERCC2, ATP1A3, DDX49, ATP4A, ATP6V0A4, DDX50, RECQL5, DDX5, DHX15, DDX6, TCIRG1, ATP5F1B, DDX55, CHD4, MCM9, MCM3, ATP6V0E1, ATP6V1A, IFIH1, ATP6V1B1, CHD5, ATP5PB, ATP6V0B, ATP10B, DDX39A, ATPAF1, ATP5F1E, CHD6, DDX27, ATP8A1, DMAC2L, DDX31, MCM8, HELB, ATP6V1F, INO80, ATP1B2, ATP8B3, DDX54, ATP6V1E1, DHX30, ATP1A4, ATP8A2, FBH1, ATP5MC2, DHX9, DDX56, BRIP1, ATP6V1G1, ENTPD1, DNA2, SMARCAL1, PIF1, DHX38, ENSG00000141141, EIF4A3, ATP1B1, ATP8B2, ATP6V1C2, SNRNP200, DQX1, ATP10D, DDX46, ATP6V1B2, ATP6V0D2, DHX37, ATP6V1G3, ATP5F1A, DDX4, CHD1, ATP5MC3, ATP5PF, ATP6V1C1, ATAD2, EIF4A2, ATP2B2, ATP5MC1, ATP6V0D1, RECQL4, HFM1, SMARCAD1, ERCC3, DHX57, ATP1A1, RAD54L2, WRN, ATP5F1C, DDX21, ATP9B, MCM7, NAV2, KATNAL2, ATP5MG, ATP5PD, ENTPD3, ATP5ME, CHD3, ATP6V0E2, CANT1, CHD7, ATPAF2, CHD2, DDX23, ATP2A2, DHX36, CHD9, DDX10, RUVBL2, DDX41, DDX51, ATP6V0A2, ATP6V0C, ATP4B, KATNA1, DYNC2H1, GTF2F2, ENTPD8, ATP2A1, BLM, DDX42, DDX39B, MT-ATP6, DHX16, ATP10A, ATP6V1G2, DDX47, DDX3X, MTATP8P2, ENSG00000234920, ATP5MF, ATP5PO, ATP5MGL, ATP6V1E2, RTEL1, UQCRC1, UQCR11, UQCRC2, UQCRB, UQCRQ, UQCRFS1, UQCRH, CYC1, UQCR10, MT-CYB, NDUFAB1, NDUFS1, NDUFB4, NDUFB2, NDUFB7, EARS2, NDUFC1, NDUFS8, IK, NDUFS7, NDUFB3, NDUFA8, NDUFA1, NDUFA5, NDUFA10, NDUFA2, NDUFB5, NDUFA9, NDUFB10, NDUFS6, NDUFB11, NDUFB9, NDUFC2, NDUFS2, NDUFV3, NDUFS4, NDUFB6, NDUFB8, ENSG00000167774, NDUFV1, NDUFS5, NDUFA3, NDUFA11, NDUFV2, NDUFB1, NDUFA12, NDUFA6, COXFA4L2, NDUFA13, COXFA4, MT-ND6, MT-ND2, MT-ND5, MT-ND3, MT-ND4, MT-ND1, MT-ND4L, NDUFS3

Subsystem: Oxidative phosphorylation